One subsystem of Oscillatoria-nigro-viridis (paromita98/RECONSTRUCTION-OF-GENOME-SCALE-METABOLIC-MODEL), a genome-scale metabolic model of an organism or community that the file does not name: 5 reactions and 2 genes.

reaction | equation | compartment | EC | gene rule | PMID
S-Adenosyl-L-methionine:uroporphyrin-III C-methyltransferase | 2 S-Adenosyl-L-methionine + UroporphyrinogenIII <-> H+ + 2 S-Adenosyl-homocysteine + Precorrin 2 | cytosol | 2.1.1.107 | - | -
S-adenosyl-L-methionine:uroporphyrinogen-III C-methyltransferase | S-Adenosyl-L-methionine + UroporphyrinogenIII <-> H+ + S-Adenosyl-homocysteine + Precorrin 1 | cytosol | 2.1.1.107 | - | -
S-adenosyl-L-methionine:precorrin-1 C-methyltransferase | S-Adenosyl-L-methionine + Precorrin 1 <-> S-Adenosyl-homocysteine + Precorrin 2 | cytosol | 2.1.1.107 | - | -
cobyrinate:L-glutamine amido-ligase (ADP-forming) | 2 H2O + 2 ATP + 2 L-Glutamine + Cobyrinate -> 2 Phosphate + 2 H+ + 2 ADP + 2 L-Glutamate + Cob(II)yrinate diamide | cytosol | 6.3.5.11 | NC_019729_1_3291651_3293105 | -
S-adenosyl-L-methionine:precorrin-7 C15-methyltransferase (C-12-decarboxylating) | S-Adenosyl-L-methionine + Cobalt-precorrin 7 -> H+ + S-Adenosyl-homocysteine + Cobalt-precorrin 8 | cytosol | 2.1.1.196 | NC_019729_1_6393746_6392538 | -

Genes: NC_019729_1_3291651_3293105, NC_019729_1_6393746_6392538

Subsystem: cob(II)yrinate a,c-diamide biosynthesis I (early cobalt insertion)